Tryptophan metabolism in Homo sapiens
Subsystem of testTissueModel (opencobra/cobratoolbox), a genome-scale metabolic model of Homo sapiens. It holds 44 reactions and 44 genes.

1. 5-Hydroxyindoleacetaldehyde:NAD+ oxidoreductase (mito), EC 1.2.1.3
   5-Hydroxyindoleacetaldehyde + H2O + NAD+ -> 5-Hydroxyindoleacetate + 2 H+ + NADH  (mitochondrion)
   Genes: (ALDH4A1) or (ALDH1B1) or (ALDH4A1) or (ALDH2)

2. 5-Hydroxykynurenamine decarboxy-lyase, EC 4.1.1.28
   5-Hydroxykynurenine + H+ -> 5-Hydroxykynurenamine + CO2  (cytosol)
   Genes: DDC

3. 5-Hydroxykynurenamine:oxygen oxidoreductase(deaminating)(flavin-containing), EC 1.4.3.4
   5-Hydroxykynurenamine + O2 -> 4,6-Dihydroxyquinoline + Hydrogen peroxide + Ammonium  (cytosol)
   Genes: (MAOA) or (MAOB)

4. acetyl-CoA C-acetyltransferase, EC 2.3.1.9
   2 Acetyl-CoA <-> Acetoacetyl-CoA + CoA  (cytosol)
   Genes: KRT17
   Note: JLR- reversible form of ACACT1

5. acetyl-CoA C-acetyltransferase, mitochondrial, EC 2.3.1.9
   2 Acetyl-CoA <-> Acetoacetyl-CoA + CoA  (mitochondrion)
   Genes: (HADHA) and (HADHB) or (ACAT1)

6. 3-hydroxyacyl-CoA dehydrogenase (acetoacetyl-CoA) (mitochondria), EC 1.1.1.35
   Acetoacetyl-CoA + H+ + NADH <-> (S)-3-Hydroxybutanoyl-CoA + NAD+  (mitochondrion)
   Genes: (HSD17B10) or (HADH) or (HADHA) and (HADHB)
   Note: Same as EC 1.1.1.157
SAB mito

7. 3-hydroxyacyl-CoA dehydratase (3-hydroxybutanoyl-CoA) (mitochondria), EC 4.2.1.17
   (S)-3-Hydroxybutanoyl-CoA <-> Crotonoyl-CoA + H2O  (mitochondrion)
   Genes: (AUH) or (HADHA) and (HADHB) or (ECHS1)

8. aldehyde dehydrogenase (indole-3-acetaldehyde, NAD), mitochondrial, EC 1.2.1.3
   H2O + Indole-3-acetaldehyde + NAD+ -> 2 H+ + Indole-3-acetate + NADH  (mitochondrion)
   Genes: (ALDH1B1) or (ALDH4A1) or (ALDH2) or (ALDH4A1)

9. glutaryl-CoA dehydrogenase (mitochondria), EC 1.3.99.7
   FAD + Glutaryl-CoA + H+ -> Crotonoyl-CoA + CO2 + FADH2  (mitochondrion)
   Genes: (GCDH) or (GCDH)
   Note: SAB
use of FAD is not certain

10. 3-hydroxyacyl-CoA dehydrogenase (acetoacetyl-CoA) (peroxisome), EC 1.1.1.35
   Acetoacetyl-CoA + H+ + NADH <-> (S)-3-Hydroxybutanoyl-CoA + NAD+  (peroxisome)
   Genes: (EHHADH) or (HSD17B4)
   Note: Same as EC 1.1.1.157
SAB x

11. 3-hydroxyacyl-CoA dehydratase (3-hydroxybutanoyl-CoA) (perioxisome), EC 4.2.1.17
   (S)-3-Hydroxybutanoyl-CoA <-> Crotonoyl-CoA + H2O  (peroxisome)
   Genes: (ECH1) or (EHHADH)

12. L-Tryptophan decarboxy-lyase, EC 4.1.1.28
   H+ + L-Tryptophan -> CO2 + Tryptamine  (cytosol)
   Genes: DDC

13. Tryptamine:oxygen oxidoreductase(deaminating)(flavin-containing), EC 1.4.3.4
   H2O + O2 + Tryptamine -> Hydrogen peroxide + Indole-3-acetaldehyde + Ammonium  (cytosol)
   Genes: (MAOB) or (AOC1) or (MAOA) or (AOC2) or (AOC2)

14. aldehyde dehydrogenase (indole-3-acetaldehyde, NAD), EC 1.2.1.3
   H2O + Indole-3-acetaldehyde + NAD+ -> 2 H+ + Indole-3-acetate + NADH  (cytosol)
   Genes: (ALDH1A1) or (ALDH1A2) or (ALDH7A1) or (ALDH1A2) or (ALDH9A1) or (ALDH3A2) or (ALDH1A2)

15. L-Tryptophan,tetrahydrobiopterin:oxygen oxidoreductase (5-hydroxylating), EC 1.14.16.4
   O2 + Tetrahydrobiopterin + L-Tryptophan -> 5-Hydroxy-L-tryptophan + Tetrahydrobiopterin-4a-carbinolamine  (cytosol)
   Genes: (TPH1) or (TPH2)
   Note: SAB
unlumped version of TRPHYDRO1

16. 5-Hydroxy-L-tryptophan decarboxy-lyase, EC 4.1.1.28
   5-Hydroxy-L-tryptophan + H+ -> CO2 + Serotonin  (cytosol)
   Genes: DDC

17. 5-Hydroxytryptamine:oxygen oxidoreductase(deaminating)(flavin-containing), EC 1.4.3.4
   H2O + O2 + Serotonin -> 5-Hydroxyindoleacetaldehyde + Hydrogen peroxide + Ammonium  (cytosol)
   Genes: (MAOA) or (MAOB)

18. 5-Hydroxyindoleacetaldehyde:oxygen oxidoreductase, EC 1.2.3.1
   5-Hydroxyindoleacetaldehyde + H2O + O2 -> 5-Hydroxyindoleacetate + Hydrogen peroxide + H+  (cytosol)
   Genes: AOX1
   Note: SAB
questionable--balanced, but h2o2 production is based on an obscure comment in entrez

19. S-Adenosyl-L-methionine:N-acetylserotonin O-methyltransferase, EC 2.1.1.4
   5-Hydroxyindoleacetate + S-Adenosyl-L-methionine -> 5-Methoxyindoleacetate + S-Adenosyl-L-homocysteine + H+  (cytosol)
   Genes: ASMT

20. 5-Hydroxyindoleacetaldehyde:NAD+ oxidoreductase, EC 1.2.1.3
   5-Hydroxyindoleacetaldehyde + H2O + NAD+ -> 5-Hydroxyindoleacetate + 2 H+ + NADH  (cytosol)
   Genes: (ALDH7A1) or (ALDH1A2) or (ALDH1A1) or (ALDH1A2) or (ALDH9A1) or (ALDH1A2) or (ALDH3A2)

21. 5-Hydroxytryptamine:oxygen 2,3-dioxygenase (indole-decyclizing), EC 1.13.11.42
   O2 + Serotonin -> Formyl-5-hydroxykynurenamine  (cytosol)
   Genes: IDO1

22. Acetyl-CoA:aralkylamine N-acetyltransferase, EC 2.3.1.87
   Acetyl-CoA + Serotonin -> N-Acetylserotonin + CoA + H+  (cytosol)
   Genes: AANAT

23. S-Adenosyl-L-homocysteine:N-acetylserotonin O-methyltransferase, EC 2.1.1.4
   N-Acetylserotonin + S-Adenosyl-L-methionine -> S-Adenosyl-L-homocysteine + H+ + Melatonin  (cytosol)
   Genes: ASMT

24. Melatonin:oxygen 2,3-dioxygenase (indole-decyclizing), EC 1.13.11.42
   Melatonin + O2 -> Formyl-N-acetyl-5-methoxykynurenamine  (cytosol)
   Genes: IDO1

25. Melatonin:NADP oxidoreductase, EC 1.14.14.1
   H+ + Melatonin + NADPH + O2 -> 6-Hydroxymelatonin + H2O + NADP+  (cytosol)
   Genes: (CYP2C19) or (CYP1A1) or (CYP1B1) or (CYP1A2)
   Note: SAB
made up name

26. S-Adenosyl-L-methionine:amine N-methyltransferase (srtn), EC 2.1.1.49
   S-Adenosyl-L-methionine + Serotonin -> S-Adenosyl-L-homocysteine + H+ + N-Methylserotonin  (cytosol)
   Genes: INMT
   Note: SAB
seratonin methyltransferase

27. 5-Hydroxy-L-tryptophan:oxygen 2,3-dioxygenase (indole-decyclizing), EC 1.13.11.42
   5-Hydroxy-L-tryptophan + O2 -> 5-Hydroxy-N-formylkynurenine  (cytosol)
   Genes: IDO1

28. L-Tryptophan:oxygen 2,3-oxidoreductase (decyclizing), EC 1.13.11.11
   O2 + L-Tryptophan -> L-Formylkynurenine  (cytosol)
   Genes: TDO2

29. N-Formyl-L-kynurenine amidohydrolase, EC 3.5.1.9
   L-Formylkynurenine + H2O -> L-Kynurenine + Formate + H+  (cytosol)

30. kynureninase, EC 3.7.1.3
   L-Kynurenine + H2O -> L-Alanine + Anthranilate + H+  (cytosol)
   Genes: KYNU

31. kynurenine 3-monooxygenase, EC 1.14.13.9
   L-Kynurenine + H+ + NADPH + O2 -> H2O + 3-Hydroxy-L-kynurenine + NADP+  (cytosol)
   Genes: KMO

32. 3-Hydroxy-L-kynurenine:2-oxoglutarate aminotransferase, EC 2.6.1.7
   2-Oxoglutarate + 3-Hydroxy-L-kynurenine -> 4-(2-Amino-3-hydroxyphenyl)-2,4-dioxobutanoate + L-Glutamate  (cytosol)
   Genes: (AADAT) or (KYAT1) or (AADAT)

33. 3-Hydroxykynurenamine decarboxy-lyase, EC 4.1.1.-
   3-Hydroxy-L-kynurenine + H+ -> 3-Hydroxykynurenamine + CO2  (cytosol)
   Genes: DDC
   Note: SAB
made up name

34. 3-Hydroxykynurenamine:oxygen oxidoreductase(deaminating)(flavin-containing), EC 1.4.3.4
   3-Hydroxykynurenamine + O2 -> 4,8-Dihydroxyquinoline + Hydrogen peroxide + Ammonium  (cytosol)
   Genes: (MAOA) or (MAOB)

35. 3-Hydroxy-L-kynurenine hydrolase, EC 3.7.1.3
   H2O + 3-Hydroxy-L-kynurenine -> 3-Hydroxyanthranilate + L-Alanine  (cytosol)
   Genes: KYNU

36. 3-hydroxyanthranilate 3,4-dioxygenase, EC 1.13.11.6
   3-Hydroxyanthranilate + O2 -> 2-Amino-3-carboxymuconate semialdehyde + H+  (cytosol)
   Genes: HAAO

37. picolinic acid decarboxylase, EC 4.1.1.45
   2-Amino-3-carboxymuconate semialdehyde + H+ -> 2-Aminomuconate 6-semialdehyde + CO2  (cytosol)
   Genes: ACMSD

38. aminomuconate-semialdehyde dehydrogenase, EC 1.2.1.32
   2-Aminomuconate 6-semialdehyde + H2O + NAD+ -> 2-Aminomuconate + 2 H+ + NADH  (cytosol)

39. 2-aminomuconate reductase, EC 1.5.1.-
   2-Aminomuconate + H2O + H+ + NADPH -> 2-Oxoadipate + NADP+ + Ammonium  (cytosol)
   Note: not sure about name
NCD

40. 2-oxoadipate shuttle (cytosol/mitochondria)
   2-Oxoadipate [cytosol] + 2-Oxoglutarate [mitochondrion] <-> 2-Oxoadipate [mitochondrion] + 2-Oxoglutarate [cytosol]
   Genes: SLC25A21
   Evidence: PMID 11083877
   Note: SAB
PMID 11083877

41. L-Kynurenine:2-oxoglutarate aminotransferase, EC 2.6.1.7
   L-Kynurenine + 2-Oxoglutarate -> 4-(2-Aminophenyl)-2,4-dioxobutanoate + L-Glutamate  (cytosol)
   Genes: (AADAT) or (KYAT1) or (AADAT)

42. 4-(2-Aminophenyl)-2,4-dioxobutanoate dehydratase
   4-(2-Aminophenyl)-2,4-dioxobutanoate -> H2O + 4-Hydroxy-2-quinolinecarboxylic acid  (cytosol)
   Note: SAB

name is a guess

43. Quinolinate Synthase (Eukaryotic)
   2-Amino-3-carboxymuconate semialdehyde -> H2O + H+ + Quinolinate  (cytosol)
   Note: SAB
mechanism is unclear
non-enzymatic

44. L-Formylkynurenine hydrolase, EC 3.7.1.3
   L-Formylkynurenine + H2O -> L-Alanine + H+ + N-Formylanthranilate  (cytosol)
   Genes: KYNU
   Note: SAB
changed to L form

Genes: SLC25A21, HAAO, AADAT, KYAT1, DDC, MAOA, MAOB, AOX1, ALDH7A1, ALDH1A2, ALDH1A1, ALDH9A1, ALDH3A2, ALDH4A1, ALDH1B1, ALDH2, IDO1, KRT17, HADHA, HADHB, ACAT1, ASMT, AUH, ECHS1, ECH1, EHHADH, GCDH, HSD17B10, HADH, HSD17B4, KYNU, KMO, CYP2C19, CYP1A1, CYP1B1, CYP1A2, ACMSD, AANAT, INMT, TPH1, TPH2, TDO2, AOC1, AOC2